One subsystem of filtered-Reactions.tbl (DriesClose/Validation-PaRMMoSaHN), a genome-scale metabolic model of an organism or community that the file does not name: 6 reactions and 8 genes.

1. chorismate pyruvate-lyase (amino-accepting; anthranilate-forming), EC 4.1.3.27
   NH3 + Chorismate -> H2O + H+ + Pyruvate + Anthranilate  (cytosol)
   Genes: (EGBHEG_10810 or EGBHEG_22295) and (EGBHEG_10815 or EGBHEG_22290)

2. N-(5-Phospho-D-ribosyl)anthranilate:pyrophosphate phosphoribosyl-transferase, EC 2.4.2.18
   PRPP + Anthranilate -> PPi + H+ + N-5-phosphoribosyl-anthranilate  (cytosol)
   Genes: EGBHEG_22300

3. Chorismate pyruvate-lyase (amino-accepting), EC 4.1.3.27
   L-Glutamine + Chorismate -> H+ + Pyruvate + L-Glutamate + Anthranilate  (cytosol)
   Genes: (EGBHEG_10810 or EGBHEG_22295) and (EGBHEG_10815 or EGBHEG_22290)

4. 1-(2-Carboxyphenylamino)-1-deoxy-D-ribulose-5-phosphate carboxy-lyase(cyclizing), EC 4.1.1.48
   H+ + 1-(2-carboxyphenylamino)-1-deoxyribulose 5-phosphate -> H2O + CO2 + Indoleglycerol phosphate  (cytosol)
   Genes: EGBHEG_22305

5. (1S,2R)-1-C-(indol-3-yl)glycerol 3-phosphate D-glyceraldehyde-3-phosphate-lyase, EC 4.2.1.20
   Indoleglycerol phosphate <-> indol + Glyceraldehyde3-phosphate  (cytosol)
   Genes: EGBHEG_22315 and EGBHEG_22320

6. L-serine hydro-lyase (adding indole; L-tryptophan-forming), EC 4.2.1.20
   L-Serine + indol -> H2O + L-Tryptophan  (cytosol)
   Genes: EGBHEG_22315 and EGBHEG_22320

Genes: EGBHEG_22315, EGBHEG_22320, EGBHEG_10810, EGBHEG_22295, EGBHEG_10815, EGBHEG_22290, EGBHEG_22300, EGBHEG_22305

Subsystem: L-tryptophan biosynthesis